Biosynthesis of nucleotide sugars - Virgibacillus dokdonensis
KEGG pathway vpn01250
Organism: Virgibacillus dokdonensis (Prokaryotes > Bacteria > Bacilli > Virgibacillus)
Derived from the reference map by orthology, which does not show that the pathway is active here.
Class: Pathway map

[UDP-MurNAc biosynthesis, Fru-6P => UDP-MurNAc (module M00995, complete in this genome)]
1) D-Fructose 6-phosphate => D-Glucosamine 6-phosphate. L-Glutamine + D-Fructose 6-phosphate <=> L-Glutamate + D-Glucosamine 6-phosphate (R00768, EC 2.6.1.16). Catalysed by glutamine---fructose-6-phosphate transaminase (isomerizing): glmS_1 (A21D_00500), glmS_2 (A21D_01070).
2) D-Glucosamine 6-phosphate => alpha-D-Glucosamine 1-phosphate. alpha-D-Glucosamine 1-phosphate <=> D-Glucosamine 6-phosphate (R02060, EC 5.4.2.10). Catalysed by phosphoglucosamine mutase: glmM (A21D_01085).
3) alpha-D-Glucosamine 1-phosphate => N-Acetyl-alpha-D-glucosamine 1-phosphate. Acetyl-CoA + alpha-D-Glucosamine 1-phosphate <=> CoA + N-Acetyl-alpha-D-glucosamine 1-phosphate (R05332, EC 2.3.1.157). Catalysed by bifunctional UDP-N-acetylglucosamine pyrophosphorylase / glucosamine-1-phosphate N-acetyltransferase: glmU (A21D_01378).
4) N-Acetyl-alpha-D-glucosamine 1-phosphate => UDP-N-acetyl-alpha-D-glucosamine. UTP + N-Acetyl-alpha-D-glucosamine 1-phosphate <=> Diphosphate + UDP-N-acetyl-alpha-D-glucosamine (R00416, EC 2.7.7.23). Catalysed by bifunctional UDP-N-acetylglucosamine pyrophosphorylase / glucosamine-1-phosphate N-acetyltransferase: glmU.
5) UDP-N-acetyl-alpha-D-glucosamine => UDP-N-acetyl-3-(1-carboxyvinyl)-D-glucosamine. Phosphoenolpyruvate + UDP-N-acetyl-alpha-D-glucosamine <=> UDP-N-acetyl-3-(1-carboxyvinyl)-D-glucosamine + Orthophosphate (R00660, EC 2.5.1.7). Catalysed by UDP-N-acetylglucosamine 1-carboxyvinyltransferase: murAA (A21D_00926), murAB (A21D_00958).
6) UDP-N-acetyl-3-(1-carboxyvinyl)-D-glucosamine => UDP-N-acetylmuramate. UDP-N-acetylmuramate + NAD+ <=> UDP-N-acetyl-3-(1-carboxyvinyl)-D-glucosamine + NADH + H+ (R03191, EC 1.3.1.98). Catalysed by UDP-N-acetylmuramate dehydrogenase: murB (A21D_00616). Alternatively: UDP-N-acetylmuramate + NADP+ <=> UDP-N-acetyl-3-(1-carboxyvinyl)-D-glucosamine + NADPH + H+ (R03192, EC 1.3.1.98). Catalysed by UDP-N-acetylmuramate dehydrogenase: murB.

[UDP-Glc biosynthesis, Glc => UDP-Glc (module M00549, complete in this genome)]
1) alpha-D-Glucose => alpha-D-Glucose 6-phosphate. ATP + alpha-D-Glucose <=> ADP + alpha-D-Glucose 6-phosphate (R01786, EC 2.7.1.2). Catalysed by glucokinase: glcK_1 (A21D_00280), glcK_2 (A21D_03236).
2) alpha-D-Glucose 6-phosphate => D-Glucose 1-phosphate. D-Glucose 1-phosphate <=> alpha-D-Glucose 6-phosphate (R00959, EC 5.4.2.2). Catalysed by phosphoglucomutase: pgcA (A21D_01864).
3) D-Glucose 1-phosphate => UDP-glucose. UTP + D-Glucose 1-phosphate <=> Diphosphate + UDP-glucose (R00289, EC 2.7.7.9). Catalysed by UTP--glucose-1-phosphate uridylyltransferase: gtaB (A21D_00546).

[UDP-Gal biosynthesis, Gal => UDP-Gal (module M00554, complete in this genome)]
1) alpha-D-Galactose => alpha-D-Galactose 1-phosphate. ATP + alpha-D-Galactose <=> ADP + alpha-D-Galactose 1-phosphate (R01092, EC 2.7.1.6). Catalysed by galactokinase: galK (A21D_00849).
2) alpha-D-Galactose 1-phosphate => UDP-alpha-D-galactose. UDP-glucose + alpha-D-Galactose 1-phosphate <=> D-Glucose 1-phosphate + UDP-alpha-D-galactose (R00955, EC 2.7.7.12). Catalysed by UDPglucose--hexose-1-phosphate uridylyltransferase: galT_1 (A21D_00279), galT_2 (A21D_00850).

[UDP-GlcA/GalA biosynthesis, UDP-Glc => UDP-GlcA => UDP-GalA (module M00999, complete in this genome)]
1) UDP-glucose => UDP-glucuronate. UDP-glucose + H2O + 2 NAD+ <=> UDP-glucuronate + 2 NADH + 2 H+ (R00286, EC 1.1.1.22). Catalysed by UDPglucose 6-dehydrogenase: ugd (A21D_00535).
2) UDP-glucuronate <=> UDP-D-galacturonate (R01385, EC 5.1.3.6). Catalysed by UDP-glucuronate 4-epimerase: A21D_00537.

[UDP-ManNAcA biosynthesis, UDP-GlcNAc => UDP-ManNAcA (module M01014, complete in this genome)]
1) UDP-N-acetyl-alpha-D-glucosamine <=> UDP-N-acetyl-D-mannosamine (R00420, EC 5.1.3.14). Catalysed by UDP-N-acetylglucosamine 2-epimerase (non-hydrolysing): mnaA (A21D_00939).
2) UDP-N-acetyl-D-mannosamine => UDP-N-acetyl-D-mannosaminouronate. UDP-N-acetyl-D-mannosamine + 2 NAD+ + H2O <=> UDP-N-acetyl-D-mannosaminouronate + 2 NADH + 2 H+ (R03317, EC 1.1.1.336). Catalysed by UDP-N-acetyl-D-mannosaminuronic acid dehydrogenase: wbpA_2 (A21D_00878).

[UDP-GalNAcA biosynthesis, UDP-GlcNAc => UDP-GalNAcA (module M01036, partly present)]
1) UDP-N-acetyl-alpha-D-glucosamine => UDP-N-acetyl-2-amino-2-deoxy-D-glucuronate. UDP-N-acetyl-alpha-D-glucosamine + 2 NAD+ + H2O <=> UDP-N-acetyl-2-amino-2-deoxy-D-glucuronate + 2 NADH + 2 H+ (R00421, EC 1.1.1.136). Catalysed by UDP-N-acetyl-D-glucosamine/UDP-N-acetyl-D-galactosamine dehydrogenase: wbpA_1 (A21D_00536); UDP-N-acetyl-D-glucosamine dehydrogenase: wbpA_3 (A21D_01755).
2) UDP-N-acetyl-2-amino-2-deoxy-D-glucuronate <=> UDP-N-acetyl-D-galactosaminuronic acid. Reaction R08706. No gene is listed for this step.
3) From the substrate of step 1: UDP-N-acetyl-alpha-D-glucosamine <=> UDP-N-acetyl-D-galactosamine. Reaction R00418. No gene is listed for this step.
4) UDP-N-acetyl-D-galactosamine => UDP-N-acetyl-D-galactosaminuronic acid. UDP-N-acetyl-D-galactosamine + 2 NAD+ + H2O <=> UDP-N-acetyl-D-galactosaminuronic acid + 2 NADH + 2 H+ (R06894, EC 1.1.1.-). Catalysed by UDP-N-acetyl-D-glucosamine/UDP-N-acetyl-D-galactosamine dehydrogenase: wbpA_1.

[Further reactions]
- UDP-N-acetyl-alpha-D-glucosamine => UDP-2-acetamido-4-dehydro-2,6-dideoxyglucose. UDP-N-acetyl-alpha-D-glucosamine <=> UDP-2-acetamido-4-dehydro-2,6-dideoxyglucose + H2O (R10266, EC 4.2.1.135). Catalysed by UDP-N-acetylglucosamine 4,6-dehydratase: pglF (A21D_00547).
- D-glycero-beta-D-manno-Heptose 1,7-bisphosphate => D-glycero-beta-D-manno-Heptose 1-phosphate. D-glycero-beta-D-manno-Heptose 1,7-bisphosphate + H2O <=> D-glycero-beta-D-manno-Heptose 1-phosphate + Orthophosphate (R05647, EC 3.1.3.82). Catalysed by D-glycero-D-manno-heptose 1,7-bisphosphate phosphatase: A21D_01774.
- D-Fructose 6-phosphate <=> D-Mannose 6-phosphate. D-Mannose 6-phosphate <=> D-Fructose 6-phosphate (R00772, EC 5.3.1.8). Catalysed by mannose-6-phosphate isomerase: yvyI_2 (A21D_02536).
- D-glycero-alpha-D-manno-Heptose 1,7-bisphosphate => D-glycero-alpha-D-manno-Heptose 1-phosphate. D-glycero-alpha-D-manno-Heptose 1,7-bisphosphate + H2O <=> D-glycero-alpha-D-manno-Heptose 1-phosphate + Orthophosphate (R09771, EC 3.1.3.83). Catalysed by D-glycero-D-manno-heptose 1,7-bisphosphate phosphatase: A21D_01774.
- 1,6-Anhydro-N-acetyl-beta-muramate => N-Acetylmuramic acid 6-phosphate. ATP + 1,6-Anhydro-N-acetyl-beta-muramate + H2O <=> ADP + N-Acetylmuramic acid 6-phosphate (R12755, EC 2.7.1.170). Catalysed by anhydro-N-acetylmuramic acid kinase: anmK (A21D_00201).
- UDP-glucose <=> UDP-alpha-D-galactose (R00291, EC 5.1.3.2). Catalysed by UDP-glucose 4-epimerase: galE (A21D_00288), rfbB (A21D_01757).
- alpha-D-Glucose 6-phosphate <=> D-Fructose 6-phosphate (R13199, EC 5.3.1.9). Catalysed by glucose-6-phosphate isomerase: pgi (A21D_02855).
- D-Fructose => D-Fructose 6-phosphate. ATP + D-Fructose <=> ADP + D-Fructose 6-phosphate (R00760, EC 2.7.1.4). Catalysed by fructokinase: gmuE (A21D_00342).

[Modules complete in this genome]
- UDP-Glc biosynthesis, Glc => UDP-Glc (M00549)
- UDP-Gal biosynthesis, Gal => UDP-Gal (M00554)
- UDP-GlcNAc biosynthesis, prokaryotes, Fru-6P => UDP-GlcNAc (M00909)
- UDP-MurNAc biosynthesis, Fru-6P => UDP-MurNAc (M00995)
- UDP-GlcA/GalA biosynthesis, UDP-Glc => UDP-GlcA => UDP-GalA (M00999)
- UDP-ManNAcA biosynthesis, UDP-GlcNAc => UDP-ManNAcA (M01014)
